Lipopolysaccharide biosynthesis in Shigella flexneri 2a str. 2457T
Subsystem of Path2Models BMID000000140769, a genome-scale metabolic model of Shigella flexneri 2a str. 2457T. It holds 21 reactions and 26 genes.
The model assigns no subsystems; reactions are grouped by the KEGG pathway of their KEGG reaction, so a group may be only a fragment of its pathway. Arrows are two-way because the pipeline did not curate directions.

1. UDPglucose:lipopolysaccharide glucosyltransferase, EC 2.4.1.-, 2.4.1.58
   UDP + D-glucosyllipopolysaccharide <=> 1-acyl-sn-glycero-3-phosphoserine + UDP-D-glucose(2-)  (intracellular)
   Genes: S4104

2. D-glycero-beta-D-manno-heptose-7-phosphate aldose-ketose-isomerase, EC 5.3.1.28
   sedoheptulose 7-phosphate(2-) <=> D-glycero-beta-D-manno-heptose 7-phosphate  (intracellular)
   Genes: S0293

3. ATP:D-glycero-beta-D-manno-heptose 7-phosphate 1-phosphotransferase, EC 2.7.1.167
   H(+) + D-glycero-beta-D-manno-heptose 1,7-bisphosphate + ADP <=> D-glycero-beta-D-manno-heptose 7-phosphate + ATP  (intracellular)
   Genes: S3298

4. D-glycero-beta-D-manno-heptose 1,7-bisphosphate 7-phosphohydrolase, EC 3.1.3.82
   D-glycero-beta-D-manno-heptose 1,7-bisphosphate + H2O <=> D-glycero-beta-D-manno-heptose 1-phosphate + phosphate  (intracellular)
   Genes: S0193 or MetaCyc_YAED_MONOMER

5. ATP:D-glycero-beta-D-manno-heptose 1-phosphate adenylyltransferase, EC 2.7.7.70
   H(+) + D-glycero-beta-D-manno-heptose 1-phosphate + ATP <=> diphosphate(3-) + ADP-D-glycero-D-manno-heptose(2-)  (intracellular)
   Genes: S3298

6. ADP-D-glycero-D-manno-heptose 6-epimerase, EC 5.1.3.20
   ADP-D-glycero-D-manno-heptose(2-) <=> ADP-L-glycero-beta-D-manno-heptose  (intracellular)
   Genes: S4109 or MetaCyc_RFAD_MONOMER

7. CTP:3-deoxy-D-manno-octulosonate cytidylyltransferase, EC 2.7.7.38
   H(+) + diphosphate(3-) + CMP-3-deoxy-D-manno-octulosonate <=> CTP(3-) + 3-deoxy-D-manno-octulosonate  (intracellular)
   Genes: S0978 or MetaCyc_KDSB_MONOMER

8. 3-Deoxy-D-manno-octulosonate-8-phosphate 8-phosphohydrolase, EC 3.1.3.45
   phosphate + 3-deoxy-D-manno-octulosonate <=> 8-phosphonato-3-deoxy-D-manno-oct-2-ulosonate(3-) + H2O  (intracellular)
   Genes: S3456

9. phosphoenolpyruvate:D-arabinose-5-phosphate C-(1-carboxyvinyl)transferase (phosphate-hydrolysing, 2-carboxy-2-oxoethyl-forming), EC 2.5.1.55, 4.1.2.16
   D-arabinose 5-phosphate + H2O + phosphoenolpyruvate <=> 8-phosphonato-3-deoxy-D-manno-oct-2-ulosonate(3-) + phosphate  (intracellular)
   Genes: S1302 or MetaCyc_KDSA_MONOMER

10. R05075, EC 2.3.1.-
   holo-[acyl-carrier protein] + Kdo2-lipid A(6-) <=> (KDO)2-(lauroyl)-lipid IVA + myristoyl-[acyl-carrier protein]  (intracellular)
   Genes: S1931

11. R05146, EC 2.3.1.-
   (KDO)2-(lauroyl)-lipid IVA + holo-[acyl-carrier protein] <=> a dodecanoyl-[acp] + (KDO)2-lipid IVA  (intracellular)
   Genes: S1138

12. CMP-3-deoxy-D-manno-oct-2-ulosonate:(KDO)-lipid IVA 3-deoxy-D-manno-oct-2-ulosonate transferase, EC 2.4.99.13
   H(+) + CMP + (KDO)2-lipid IVA <=> (KDO)-lipid IVA + CMP-3-deoxy-D-manno-octulosonate  (intracellular)
   Genes: S4096 or MetaCyc_KDTA_MONOMER

13. CMP-3-deoxy-D-manno-oct-2-ulosonate:lipid IVA 3-deoxy-D-manno-oct-2-ulosonate transferase, EC 2.4.99.12
   H(+) + (KDO)-lipid IVA + CMP <=> lipid IVA(4-) + CMP-3-deoxy-D-manno-octulosonate  (intracellular)
   Genes: S4096 or MetaCyc_KDTA_MONOMER

14. ATP:2,3,2',3'-tetrakis(3-hydroxytetradecanoyl)-D-glucosaminyl-beta-D-1,6-glucosaminyl-alpha-phosphate 4-O'-phosphotransferase, EC 2.7.1.130
   H(+) + lipid IVA(4-) + ADP <=> lipid A disaccharide + ATP  (intracellular)
   Genes: S0975 or MetaCyc_YCAH_MONOMER

15. UDP-2,3-bis(3-hydroxytetradecanoyl)glucosamine:2,3-bis-(3-hydroxytetradecanoyl)-alpha-D-glucosaminyl-1-phosphate 2,3-bis(3-hydroxytetradecanoyl)-glucosaminyltransferase, EC 2.4.1.182
   H(+) + lipid A disaccharide + UDP <=> UDP-2,3-bis(3-hydroxytetradecanoyl)-D-glucosamine(2-) + lipid X(2-)  (intracellular)
   Genes: S0175 or MetaCyc_LPXB_MONOMER

16. UDP-2,3-bis[(3R)-3-hydroxymyristoyl]-alpha-D-glucosamine 2,3-bis[(3R)-3-hydroxymyristoyl]-beta-D-glucosaminyl 1-phosphate phosphohydrolase, EC 3.6.1.54
   2 H(+) + lipid X(2-) + UMP(2-) <=> UDP-2,3-bis(3-hydroxytetradecanoyl)-D-glucosamine(2-) + H2O  (intracellular)
   Genes: S0463 or MetaCyc_YBBF_MONOMER

17. (3R)-3-hydroxymyristoyl-[acyl-carrier protein]:UDP-3-O-[(3R)-3-hydroxymyristoyl]-alpha-D-glucosamine N-acetyltransferase, EC 2.3.1.191
   UDP-2,3-bis(3-hydroxytetradecanoyl)-D-glucosamine(2-) + holo-[acyl-carrier protein] <=> (3R)-3-Hydroxytetradecanoyl-[acyl-carrier protein] + UDP-3-O-[(3R)-3-hydroxytetradecanoyl]-D-glucosamine(1-)  (intracellular)
   Genes: S0172

18. (R)-3-Hydroxytetradecanoly-[acyl-carrier-protein]:UDP-N-acetyl-glucosamine 3-O-(3-hydroxytetradecanoyl)transferase, EC 2.3.1.129
   UDP-3-O-[(3R)-3-hydroxytetradecanoyl]-N-acetyl-alpha-D-glucosamine + holo-[acyl-carrier protein] <=> (3R)-3-Hydroxytetradecanoyl-[acyl-carrier protein] + UDP-N-acetyl-alpha-D-glucosamine(2-)  (intracellular)
   Genes: S0174

19. UDP-3-O-[(3R)-3-hydroxymyristoyl]-N-acetylglucosamine amidohydrolase, EC 3.5.1.108
   H2O + UDP-3-O-[(3R)-3-hydroxytetradecanoyl]-N-acetyl-alpha-D-glucosamine <=> UDP-3-O-[(3R)-3-hydroxytetradecanoyl]-D-glucosamine(1-) + acetate  (intracellular)
   Genes: S0095 or MetaCyc_LPXC_MONOMER

20. D-glycero-alpha-D-manno-heptose 1,7-bisphosphate 7-phosphohydrolase, EC 3.1.3.83
   H2O + D-glycero-alpha-D-manno-heptose 1,7-bisphosphate <=> D-glycero-alpha-D-manno-heptose 1-phosphate + phosphate  (intracellular)
   Genes: S0193

21. D-glycero-alpha-D-manno-heptose 7-phosphate aldose-ketose-isomerase, EC 5.3.1.28
   sedoheptulose 7-phosphate(2-) <=> D-glycero-alpha-D-manno-heptose 7-phosphate  (intracellular)
   Genes: S0293